One subsystem of P1_B6 (Mvgnu/glyclact), a genome-scale metabolic model of an organism or community that the file does not name: 4 reactions and 4 genes.
The model file names no subsystems; reactions are grouped by the subsystem or pathway that their identifiers have in BiGG, VMH, KEGG or MetaCyc, so a group may be only a fragment of its pathway.

- Dehydroglycine + H2O + H+ → Glyoxylate + Ammonium in the cytosol. Dehydroglycine Hydratase, spontaneous (no gene).
- Glyoxylate + H+ + NADH → Glycolate + NAD+ in the cytosol. Glycolate dehydrogenase (NAD) (EC 1.1.1.26, 1.1.1.29, 1.1.1.79), encoded by ODOCAPHA_00422 or ODOCAPHA_01616.
- Glyoxylate + H+ + NADPH → Glycolate + NADP+ in the cytosol. Glycolate dehydrogenase (NADP) (EC 1.1.1.79), encoded by ODOCAPHA_00422 or ODOCAPHA_01616.
- ATP + (R)-Glycerate → 3-Phospho-D-glycerate + ADP + H+ in the cytosol. Glycerate kinase (EC 2.7.1.31), encoded by ODOCAPHA_03083 or ODOCAPHA_04058.

Genes: ODOCAPHA_03083, ODOCAPHA_04058, ODOCAPHA_00422, ODOCAPHA_01616

Subsystem: Glyoxylate Metabolism